One subsystem of HS_578T (SysBioChalmers/EnzymeConstrained_humanModels), a genome-scale metabolic model of Homo sapiens: 21 reactions and 22 genes.

1. HMR_3988, EC 3.2.1.52
   chitobiose + H2O → 2 N-acetylglucosamine  (lysosome)
   Genes: HEXB or HEXD or HEXA
   Evidence: PMID 10481922, 2423070, 6219664, 758959

2. UDP-D-Glucuronate Carboxy-Lyase (UDP-D-Xylose-Forming), EC 4.1.1.35
   H+ + UDP-glucuronate → CO2 + UDP-xylose  (endoplasmic reticulum)
   Genes: UXS1
   Evidence: PMID 11877387

3. HMR_4159, EC 5.1.3.7
   UDP-N-acetyl-D-galactosamine ⇌ UDP-N-acetylglucosamine  (cytosol)
   Genes: GALE
   Evidence: PMID 11841944, 2820646, 656081

4. HMR_4526, EC 5.1.3.14
   H2O + UDP-N-acetylglucosamine → H+ + N-acetyl-D-mannosamine + UDP  (cytosol)
   Genes: GNE
   Evidence: PMID 10431835, 15748884, 3740419, 4337336, 5063602, 5417402, 9305887, 9305888

5. HMR_4528, EC 2.7.1.60
   ATP + N-acetyl-D-mannosamine → ADP + H+ + N-acetylmannosamine-6-phosphate  (cytosol)
   Genes: GNE
   Evidence: PMID 10431835, 6303311

6. HMR_4529, EC 2.5.1.56, 2.5.1.57
   H2O + N-acetylmannosamine-6-phosphate + PEP → N-acetylneuraminate-9-phosphate + Pi  (cytosol)
   Genes: NANS
   Evidence: PMID 10749855, 11886839, 3977862, 6093772

7. HMR_4530, EC 3.1.3.29
   H2O + N-acetylneuraminate-9-phosphate → N-acetylneuraminate + Pi  (cytosol)
   Genes: NANP
   Evidence: PMID 16237198, 6093772, 6651781

8. HMR_8377, EC 2.7.7.43
   CTP + N-acetylneuraminate → CMP-N-acetylneuraminate + PPi  (cytosol)
   Genes: CMAS

9. HMR_4494, EC 2.7.1.1
   ATP + glucosamine → ADP + glucosamine-6-phosphate + H+  (cytosol)
   Genes: HK1 or HK2
   Evidence: PMID 16906315, 7061426, 7150652, 8717435

10. HMR_4299, EC 3.5.99.6
   glucosamine-6-phosphate + H2O → fructose-6-phosphate + H+ + NH3  (cytosol)
   Genes: GNPDA1 or GNPDA2
   Evidence: PMID 10481053, 12965206, 14484386, 7577655

11. HMR_4300, EC 2.6.1.16
   fructose-6-phosphate + glutamine → glucosamine-6-phosphate + glutamate  (cytosol)
   Genes: GFPT2 or GFPT1
   Evidence: PMID 10806197, 1247594

12. HMR_4628, EC 2.3.1.4
   acetyl-CoA + glucosamine-6-phosphate → CoA + H+ + N-acetylglucosamine-6-phosphate  (cytosol)
   Genes: GNPNAT1
   Evidence: PMID 10777580, 13428743, 2390284

13. HMR_4629, EC 3.5.1.25
   H2O + N-acetylglucosamine-6-phosphate → acetate + glucosamine-6-phosphate  (cytosol)
   Genes: AMDHD2

14. HMR_4631, EC 5.4.2.3
   N-acetylglucosamine-6-phosphate → N-acetylglucosamine-1-phosphate  (cytosol)
   Genes: PGM3
   Evidence: PMID 11004509, 1149741

15. HMR_4158, EC 2.7.7.23
   H+ + N-acetylglucosamine-1-phosphate + UTP → PPi + UDP-N-acetylglucosamine  (cytosol)
   Genes: UAP1 or UAP1L1
   Evidence: PMID 6303311

16. HMR_4525, EC 5.1.3.14
   H2O + UDP-N-acetylglucosamine → H+ + N-acetyl-D-mannosamine + UDP  (endoplasmic reticulum)
   Genes: GNE
   Evidence: PMID 10431835, 15748884, 3740419, 4337336, 5063602, 5417402, 9305887, 9305888

17. HMR_4532, EC 2.7.7.43
   CMP-neuNGc + PPi ⇌ CTP + neungc  (cytosol)
   Genes: CMAS
   Evidence: PMID 1577759, 422125, 4288894, 4803836, 9689047

18. HMR_4536, EC 2.7.7.43
   CMP-N-acetylneuraminate + PPi ⇌ CTP + N-acetylneuraminate  (nucleus)
   Genes: CMAS
   Evidence: PMID 6084482, 9689047

19. HMR_8371
   H2O + mannose-6-phosphate + PEP → 3-deoxy-D-glycero-D-galacto-2-nonulosonic acid-9-phosphate + Pi  (cytosol)
   Genes: NANS

20. HMR_8375, EC 3.2.1.14
   chitin-component + H2O → N-acetylglucosamine  (cytosol)
   Genes: MANSC1

21. HMR_4524, EC 2.7.1.59
   ATP + N-acetylglucosamine → ADP + H+ + N-acetylglucosamine-6-phosphate  (cytosol)
   Genes: NAGK
   Evidence: PMID 10824116, 9523722

Genes: HEXB, HEXD, HEXA, UXS1, UAP1, UAP1L1, GALE, GNPDA1, GNPDA2, GFPT2, GFPT1, HK1, HK2, NAGK, GNE, NANS, NANP, CMAS, GNPNAT1, AMDHD2, PGM3, MANSC1

Subsystem: Amino sugar and nucleotide sugar metabolism